One subsystem of AGORA2 Escherichia coli DEC11D, a genome-scale metabolic model of Escherichia coli DEC11D, version 2.01: 29 reactions and 47 genes.

1. 2-dehydro-3-deoxy-D-pentonate aldolase
   2-Dehydro-3-deoxy-L-pentonate <=> glycolaldehyde + Pyruvate  (cytosol)
   Genes: WP_001198699.1

2. 2-Dehydro-3-deoxy-D-fuconate glycolaldehyde
   2-Dehydro-3-deoxy-D-fuconate <=> (R)-lactaldehyde + Pyruvate  (cytosol)
   Genes: WP_001198699.1

3. lacaldehyde reductase (R-propane-1,2-diol forming), EC 1.1.1.77
   H+ + (R)-lactaldehyde + NADH <=> (R)-propane-1,2-diol + NAD+  (cytosol)
   Genes: WP_000013588.1 or BE97_RS08315
   MetaNetX MNXR30684

4. arabinose-5-phosphate isomerase, EC 5.3.1.13
   D-ribulose 5-phosphate(2-) <=> D-Arabinose 5-phosphate  (cytosol)
   Genes: BE97_RS06130 or BE97_RS08005
   MetaNetX MNXR300

5. ATP:D-arabinose 5-phosphotransferase
   D-Arabinose + ATP <=> ADP + D-Arabinose 5-phosphate + H+  (cytosol)
   Genes: BE97_RS03585
   MetaNetX MNXR8073

6. altronate hydrolase, EC 4.2.1.7
   D-Altronate => 2-Dehydro-3-deoxy-D-gluconate + H2O  (cytosol)
   Genes: BE97_RS06660 or WP_001199377.1
   MetaNetX MNXR686

7. 2-dehydro-3-deoxygluconokinase, EC 2.7.1.178, 2.7.1.45
   2-Dehydro-3-deoxy-D-gluconate + ATP => 2-Dehydro-3-deoxy-D-gluconate 6-phosphate + ADP + H+  (cytosol)
   Genes: BE97_RS04445

8. 2-deoxy-D-gluconate 3-dehydrogenase
   2-Dehydro-3-deoxy-D-gluconate + NAD+ <=> 2,5-Diketo-3-deoxy-D-gluconate + H+ + NADH  (cytosol)
   Genes: WP_000603508.1 or BE97_RS08010

9. L-arabinose isomerase, EC 5.3.1.4
   L-arabinose <=> L-Ribulose  (cytosol)
   Genes: (BE97_RS22365 or WP_000151734.1) or (BE97_RS12080 or BE97_RS14755 or WP_001170701.1)
   MetaNetX MNXR5440

10. 2-deoxy-D-gluconate 3-dehydrogenase
   2-Deoxy-D-gluconate + NAD+ <=> 3-Dehydro-2-deoxy-D-gluconate + H+ + NADH  (cytosol)
   Genes: BE97_RS08010 or WP_000603508.1

11. D ribose aldose ketose isomerase
   D-ribose <=> D-ribulose  (cytosol)
   Genes: BE97_RS16320
   MetaNetX MNXR71594

12. L-Galactono-1,4-lactone:oxygen 3-oxidoreductase
   L-Galactono-1,4-lactone + O2 <=> L-ascorbate + Hydrogen peroxide + H+  (cytosol)
   Genes: WP_000853969.1

13. D-Galactono-1,4-lactone hydroxyacylhydrolase
   gamma-D-Galactonolactone + H2O <=> D-Galactonate + H+  (cytosol)
   Genes: WP_000635545.1

14. ATP:D-galacturonate 1-phosphotransferase
   ATP + D-Galacturonate <=> ADP + D-Galacturonate 1-phosphate  (cytosol)
   Genes: WP_001295424.1

15. glucuronate isomerase (D-glucuronate), EC 5.3.1.12
   D-glucuronate <=> D-Fructuronate  (cytosol)
   Genes: WP_000187441.1 or BE97_RS06655
   MetaNetX MNXR2849

16. Mannonate oxidoreductase, EC 1.1.1.57
   D-Mannonate + NAD+ <=> D-Fructuronate + H+ + NADH  (cytosol)
   Genes: (BE97_RS00275 or WP_000848199.1 or BE97_RS15095 or WP_000527798.1) or WP_000208173.1
   MetaNetX MNXR3421

17. glucuronate isomerase (D-galacturonate), EC 5.3.1.12
   D-Galacturonate <=> D-Tagaturonate  (cytosol)
   Genes: BE97_RS06655 or WP_000187441.1
   MetaNetX MNXR84894

18. tagaturonate reductase, EC 1.1.1.58
   D-Altronate + NAD+ <=> H+ + NADH + D-Tagaturonate  (cytosol)
   Genes: WP_000854633.1 or BE97_RS15230
   MetaNetX MNXR4977

19. 3-keto-L-gulonate 6-phosphate decarboxylase, EC 4.1.1.85
   3-keto-L-gulonate-6-phosphate + H+ => CO2 + L-Xylulose 5-phosphate  (cytosol)
   Genes: BE97_RS00810
   MetaNetX MNXR3177

20. L-ribulose-5-phosphate 3-epimerase, EC 5.1.3.22, 5.-.-.-
   L-Ribulose 5-phosphate <=> L-Xylulose 5-phosphate  (cytosol)
   Genes: 868189.3.4188_38.peg or 868189.3.5103_37.peg
   MetaNetX MNXR5347

21. D-mannonate hydrolyase, EC 4.2.1.8
   D-Mannonate => 2-Dehydro-3-deoxy-D-gluconate + H2O  (cytosol)
   Genes: BE97_RS00280 or WP_000438591.1
   MetaNetX MNXR3617

22. ATP:D-ribulose-5-phosphate 1-phosphotransferase, EC 2.7.1.19
   ATP + D-ribulose 5-phosphate(2-) <=> ADP + H+ + D-Ribulose 1,5-bisphosphate  (cytosol)
   Genes: WP_001274680.1 or BE97_RS22710
   MetaNetX MNXR8268

23. L-ribulose-phosphate 4-epimerase, EC 5.1.3.4
   L-Ribulose 5-phosphate <=> D-xylulose 5-phosphate(2-)  (cytosol)
   Genes: WP_000888642.1 or BE97_RS22370
   MetaNetX MNXR4588

24. Rhamnulokinase, EC 2.7.1.5
   ATP + L-xylulose <=> ADP + H+ + L-Xylulose 1-phosphate  (cytosol)
   Genes: BE97_RS02525 or WP_000144076.1
   MetaNetX MNXR73818

25. UDP-glucose 4,6-hydro-lyase (UDP-4-dehydro-6-deoxy-D-glucose-forming)
   UDPglucose <=> H2O + UDP-4-dehydro-6-deoxy-D-glucose  (cytosol)
   Genes: BE97_RS00280 or WP_000438591.1

26. UDPglucoseNAD+ oxidoreductase, EC 1.1.1.22
   H2O + 2 NAD+ + UDPglucose <=> 3 H+ + 2 NADH + UDP-D-glucuronate  (cytosol)
   Genes: WP_000704881.1 or BE97_RS12120
   MetaNetX MNXR70030

27. xylose isomerase, EC 5.3.1.5
   aldehydo-D-xylose <=> D-xylulose  (cytosol)
   Genes: (BE97_RS04215 or WP_001149593.1) or (BE97_RS01710 or WP_000790009.1)
   MetaNetX MNXR93714

28. 3-Dehydro-L-gulonate:NAD+ 2-oxidoreductase, EC 1.1.1.130
   3-dehydro-L-gulonate + NADP+ <=> (4R,5S)-4,5,6-trihydroxy-2,3-dioxohexanoate + H+ + NADPH  (cytosol)
   Genes: BE97_RS04170 or BE97_RS04170
   MetaNetX MNXR5409

29. 2,3 dioxo-L-gulonate reductase, EC 1.1.1.-
   (4R,5S)-4,5,6-trihydroxy-2,3-dioxohexanoate + H+ + NADH => 3-dehydro-L-gulonate + NAD+  (cytosol)
   Genes: BE97_RS04170 or BE97_RS04170
   MetaNetX MNXR1722

Subsystem: Pentose and glucuronate interconversions